AGORA2 Escherichia coli MS 185 1: Arginine and proline metabolism
Organism: Escherichia coli MS 185 1
45 reactions and 72 genes.

1. 1-Pyrroline-4-hydroxy-2-carboxylate aminohydrolase (decyclizing), EC 3.5.4.22
   1-Pyrroline-4-hydroxy-2-carboxylate + Water + proton ⇌ 2,5-Dioxopentanoate + Ammonium  (cytosol)
   Genes: HMPREF9549_RS07170

2. 5-deoxyadenosine nuclosidase
   5-Deoxyadenosine + Water → 5-deoxyribose + Adenine  (cytosol)

3. Trans-aconitate methyltransferase, EC 2.1.1.144
   trans-Aconitate + S-Adenosyl-L-methionine → E-3-carboxy-2-pentenedioate 6-methyl ester + S-Adenosyl-L-homocysteine  (cytosol)
   Genes: HMPREF9549_RS04835 or WP_001286540.1

4. S-Adenosyl-L-methionine:[myelin-basic-protein]-arginine N-omega methyltransferase
   S-Adenosyl-L-methionine + [Myeline basic protein] L-arginine ⇌ S-Adenosyl-L-homocysteine + proton + [Myeline basic protein] N(omega)-methyl-L-arginine  (cytosol)
   Genes: WP_000096035.1

5. acetylornithine transaminase, EC 2.6.1.11
   N(2)-acetyl-L-ornithine + 2-Oxoglutarate ⇌ 2-acetamido-5-oxopentanoate + L-glutamate  (cytosol)
   Genes: 749546.3.2507_7.peg

6. glutamate 5-kinase, EC 2.7.2.11
   ATP + L-glutamate → ADP + L-Glutamate 5-phosphate  (cytosol)
   Genes: 749546.3.29.peg

7. Glutamate-5-semialdehyde dehydrogenase, reversible, EC 1.2.1.41
   L-Glutamate 5-phosphate + proton + Nicotinamide adenine dinucleotide phosphate - reduced ⇌ L-Glutamate 5-semialdehyde + Nicotinamide adenine dinucleotide phosphate + hydrogenphosphate  (cytosol)
   Genes: 749546.3.30.peg

8. ornithine transacetylase, EC 2.3.1.35
   N(2)-acetyl-L-ornithine + L-glutamate ⇌ N-acetyl-L-glutamate(2-) + Ornithine  (cytosol)
   Genes: 749546.3.2508_17.peg

9. acetylglutamate kinase, EC 2.7.2.8
   N-acetyl-L-glutamate(2-) + ATP → N-acetyl-L-gamma-glutamyl phosphate(3-) + ADP  (cytosol)
   Genes: (HMPREF9549_RS11235 or WP_024198722.1) or (HMPREF9549_RS11235 or WP_024198722.1)

10. L-Arginine:glycine amidinotransferase
   4-Aminobutanoate + L-arginine ⇌ 4-Guanidinobutanoate + Ornithine  (cytosol)
   Genes: HMPREF9549_RS12180 or HMPREF9549_RS20555 or HMPREF9549_RS00680 or HMPREF9549_RS11175

11. 4-Guanidinobutanoate amidinohydrolase
   4-Guanidinobutanoate + Water ⇌ 4-Aminobutanoate + Urea  (cytosol)
   Genes: WP_001443227.1 or HMPREF9549_RS08950

12. Adenosylmethionine Decarboxylase, EC 4.1.1.50
   S-Adenosyl-L-methionine + proton → S-Adenosylmethioninamine + Carbon dioxide  (cytosol)
   Genes: HMPREF9549_RS05735

13. allophanate hydrolase, EC 3.5.1.54
   Allophanate + Water + 3 proton → 2 Carbon dioxide + 2 Ammonium  (cytosol)
   Genes: HMPREF9549_RS21780 and HMPREF9549_RS21775

14. amidase, EC 3.5.1.4
   4-Guanidinobutanamide + Water → 4-Guanidinobutanoate + Ammonium  (cytosol)
   Genes: HMPREF9549_RS22520

15. amidase, EC 3.5.1.4
   Water + 2-Phenylacetamide → Ammonium + phenylacetate  (cytosol)
   Genes: HMPREF9549_RS22520

16. amidase, EC 3.5.1.4
   Acetamide + Water → Acetate + Ammonium  (cytosol)
   Genes: HMPREF9549_RS22520

17. amidase, EC 3.5.1.4
   Acrylamide + Water → acrylate + Ammonium  (cytosol)
   Genes: HMPREF9549_RS22520

18. Arginine deiminase, EC 3.5.3.6
   L-arginine + Water → L-citrulline + Ammonium  (cytosol)
   Genes: (HMPREF9549_RS11535 or WP_001346533.1) or (HMPREF9549_RS11535 or WP_001346533.1)

19. arginine decarboxylase, EC 4.1.1.19
   L-arginine + proton → agmatinium(2+) + Carbon dioxide  (cytosol)
   Genes: HMPREF9549_RS15285 or HMPREF9549_RS08595 or (WP_000978663.1 or WP_001295380.1)

20. agmatinase, EC 3.5.3.11
   agmatinium(2+) + Water → Putrescine + Urea  (cytosol)
   Genes: HMPREF9549_RS08585 or WP_000105562.1

21. Spermidine:putrescine 4-aminobutyltransferase
   Putrescine + Spermidine ⇌ trimethylenediaminium + Homospermidine  (cytosol)
   Genes: WP_000197205.1 or HMPREF9549_RS11120

22. Putrescine:putrescine 4-aminobutyltransferase (ammonia-forming)
   2 Putrescine ⇌ Homospermidine + Ammonium  (cytosol)
   Genes: WP_000197205.1 or HMPREF9549_RS11120

23. Putrescine Transaminase, EC 2.6.1.29
   2-Oxoglutarate + Putrescine → 4-Aminobutanal + L-glutamate  (cytosol)
   Genes: WP_032297029.1 or HMPREF9549_RS13470

24. Arginine racemase
   L-arginine ⇌ D-arginine  (cytosol)
   Genes: HMPREF9549_RS17100 or HMPREF9549_RS09235

25. Arginine succinyltransferase, EC 2.3.1.109
   L-arginine + Succinyl-CoA → Coenzyme A + proton + N2-Succinyl-L-arginine  (cytosol)
   Genes: HMPREF9549_RS02080 or WP_000989441.1

26. Succinylarginine dihydrolase, EC 2.6.1.69
   2 Water + 2 proton + N2-Succinyl-L-arginine → Carbon dioxide + 2 Ammonium + N2-Succinyl-L-ornithine  (cytosol)
   Genes: (WP_000994986.1 or HMPREF9549_RS02070) or (HMPREF9549_RS11535 or WP_001346533.1)

27. Succinylornithine transaminase, EC 2.6.1.81
   2-Oxoglutarate + N2-Succinyl-L-ornithine → L-glutamate + N2-Succinyl-L-glutamate 5-semialdehyde  (cytosol)
   Genes: HMPREF9549_RS02085

28. Succinylglutamic semialdehyde dehydrogenase, EC 1.2.1.71
   Water + Nicotinamide adenine dinucleotide + N2-Succinyl-L-glutamate 5-semialdehyde → 2 proton + Nicotinamide adenine dinucleotide - reduced + N2-Succinyl-L-glutamate  (cytosol)
   Genes: HMPREF9549_RS02075

29. Succinylglutamate desuccinylase, EC 3.5.1.96
   Water + N2-Succinyl-L-glutamate → L-glutamate + Succinate  (cytosol)
   Genes: (HMPREF9549_RS02065 or WP_000368521.1) or (HMPREF9549_RS02065 or WP_000368521.1)

30. Carbamate kinase, EC 2.7.2.2
   ATP + Carbon dioxide + Ammonium ⇌ ADP + Carbamoyl phosphate + 2 proton  (cytosol)
   Genes: WP_000037984.1 or WP_000661611.1 or HMPREF9549_RS11530 or HMPREF9549_RS06675 or HMPREF9549_RS09000 or WP_000855367.1 or WP_000240546.1 or HMPREF9549_RS16975 or WP_000428627.1

31. N-acetylornithine carbamoyltransferase, EC 2.1.3.9
   N(2)-acetyl-L-ornithine + Carbamoyl phosphate → N-Acetyl-L-citrulline + hydrogenphosphate  (cytosol)
   Genes: HMPREF9549_RS16950 or HMPREF9549_RS20550 or WP_000087285.1 or WP_000098588.1 or WP_001088087.1 or HMPREF9549_RS08575

32. Creatinine iminohydrolase
   creatinine + Water + proton ⇌ N-Methylhydantoin + Ammonium  (cytosol)
   Genes: WP_001176294.1 or HMPREF9549_RS21410

33. L-Erythro-4-Hydroxyglutamate:2-Oxoglutarate Aminotransferase, EC 2.6.1.1
   2-Oxoglutarate + erythro-4-hydroxy-L-glutamate(1-) → 4-hydroxy-2-oxoglutarate(2-) + L-glutamate  (cytosol)
   Genes: HMPREF9549_RS14655 or WP_000462701.1

34. 2-dehydro-3-deoxy-phosphogluconate aldolase, EC 4.1.2.14
   4-hydroxy-2-oxoglutarate(2-) ⇌ glyoxylate + Pyruvate  (cytosol)
   Genes: (HMPREF9549_RS02570 and HMPREF9549_RS02570) or HMPREF9549_RS02570

35. gamma-glutamyl-gamma aminobutyric acid dehydrogenase, EC 1.2.1.-
   gamma-glutamyl-gamma-butyraldehyde + Water + Nicotinamide adenine dinucleotide phosphate ⇌ gamma-glutamyl-gamma aminobutyric acid + 2 proton + Nicotinamide adenine dinucleotide phosphate - reduced  (cytosol)
   Genes: HMPREF9549_RS04335 or WP_001289179.1 or WP_000799949.1

36. Gamma-glutamyl-gamma aminobutyric acid dehydrogenase, NAD, EC 1.2.1.-
   gamma-glutamyl-gamma-butyraldehyde + Water + Nicotinamide adenine dinucleotide ⇌ gamma-glutamyl-gamma aminobutyric acid + 2 proton + Nicotinamide adenine dinucleotide - reduced  (cytosol)
   Genes: HMPREF9549_RS04335 or WP_000799949.1 or WP_001289179.1

37. methylthioadenosine nucleosidase, EC 3.2.2.16
   5-Methylthioadenosine + Water → 5-Methylthio-D-ribose + Adenine  (cytosol)
   Genes: HMPREF9549_RS05925 and HMPREF9549_RS05925

38. L-ProlineNADP+ 5-oxidoreductase, EC 1.5.1.2
   Nicotinamide adenine dinucleotide phosphate + L-proline ⇌ 1-Pyrroline-5-carboxylate + 2 proton + Nicotinamide adenine dinucleotide phosphate - reduced  (cytosol)
   Genes: HMPREF9549_RS07300 or WP_001304841.1

39. L-ProlineNAD+ 5-Oxidoreductase, EC 1.5.1.2, 1.5.99.8
   Nicotinamide adenine dinucleotide + L-proline → 1-Pyrroline-5-carboxylate + 2 proton + Nicotinamide adenine dinucleotide - reduced  (cytosol)
   Genes: HMPREF9549_RS07300 or WP_001304841.1

40. Proline Dehydrogenase, EC 1.5.-.-, 1.5.99.8
   Flavin adenine dinucleotide oxidized + L-proline → 1-Pyrroline-5-carboxylate + Flavin adenine dinucleotide reduced + proton  (cytosol)
   Genes: HMPREF9549_RS16515

41. Proline dehydrogenase (trans-4-Hydroxy-L-proline), EC 1.5.99.8
   trans-4-hydroxy-L-proline + Flavin adenine dinucleotide oxidized ⇌ L-1-Pyrroline-3-hydroxy-5-carboxylate + Flavin adenine dinucleotide reduced + proton  (cytosol)
   Genes: HMPREF9549_RS16515

42. Glutathionylspermidine amidase, EC 3.5.1.78
   Glutathionylspermidine + Water → Reduced glutathione + Spermidine  (cytosol)
   Genes: HMPREF9549_RS12985

43. Glutathionylspermidine synthetase, EC 6.3.1.8
   ATP + Reduced glutathione + Spermidine → ADP + Glutathionylspermidine + proton + hydrogenphosphate  (cytosol)
   Genes: HMPREF9549_RS12985

44. Spermidine acetyltransferase, EC 2.3.1.57
   Acetyl-CoA + Spermidine → N(1)-acetylspermidinium(2+) + Coenzyme A + proton  (cytosol)
   Genes: WP_001138584.1 or HMPREF9549_RS04995

45. Spermidine acetyltransferase (N8), EC 2.3.1.57, 2.6.1.29
   Acetyl-CoA + Spermidine → Coenzyme A + proton + N(8)-acetylspermidinium(2+)  (cytosol)
   Genes: HMPREF9549_RS04995 or WP_001138584.1

Genes: HMPREF9549_RS07170, WP_001443227.1, HMPREF9549_RS08950, HMPREF9549_RS11235, WP_024198722.1, HMPREF9549_RS16950, HMPREF9549_RS20550, WP_000087285.1, WP_000098588.1, WP_001088087.1, HMPREF9549_RS08575, HMPREF9549_RS04835, WP_001286540.1, 749546.3.2507_7.peg, HMPREF9549_RS05735, HMPREF9549_RS08585, WP_000105562.1, HMPREF9549_RS21780, HMPREF9549_RS21775, HMPREF9549_RS22520, HMPREF9549_RS12180, HMPREF9549_RS20555, HMPREF9549_RS00680, HMPREF9549_RS11175, HMPREF9549_RS11535, WP_001346533.1, HMPREF9549_RS15285, HMPREF9549_RS08595, WP_000978663.1, WP_001295380.1, HMPREF9549_RS17100, HMPREF9549_RS09235, HMPREF9549_RS02080, WP_000989441.1, WP_000037984.1, WP_000661611.1, HMPREF9549_RS11530, HMPREF9549_RS06675, HMPREF9549_RS09000, WP_000855367.1, WP_000240546.1, HMPREF9549_RS16975, WP_000428627.1, WP_001176294.1, HMPREF9549_RS21410, HMPREF9549_RS02570, HMPREF9549_RS14655, WP_000462701.1, 749546.3.30.peg, HMPREF9549_RS04335, WP_001289179.1, WP_000799949.1, 749546.3.29.peg, HMPREF9549_RS12985, WP_000096035.1, HMPREF9549_RS05925, 749546.3.2508_17.peg, HMPREF9549_RS07300, WP_001304841.1, HMPREF9549_RS16515, WP_000197205.1, HMPREF9549_RS11120, WP_032297029.1, HMPREF9549_RS13470, WP_000994986.1, HMPREF9549_RS02070, HMPREF9549_RS02065, WP_000368521.1, HMPREF9549_RS02075, HMPREF9549_RS02085, WP_001138584.1, HMPREF9549_RS04995